beta-Alanine metabolism in Desulfocapsa sulfexigens DSM 10523
Subsystem of KBase model GCF_000341395.1, a genome-scale metabolic model of Desulfocapsa sulfexigens DSM 10523. It holds 4 reactions and 3 genes.
The model file names no subsystems; reactions are grouped by the subsystem or pathway that their identifiers have in BiGG, VMH, KEGG or MetaCyc, so a group may be only a fragment of its pathway.

1. L-aspartate 1-carboxy-lyase (beta-alanine-forming) (rxn00346_c0), EC 4.1.1.11, 4.1.1.15
   L-Aspartate + H+ → CO2 + beta-Alanine  (cytosol)
   Genes: UWK_RS14555

2. 3-aminopropanal:NAD+ oxidoreductase (rxn00653_c0), EC 1.2.1.-, 1.2.1.19, 1.2.1.3
   NADH + 2 H+ + beta-Alanine ⇌ H2O + NAD + 3-Aminopropanal  (cytosol)
   Genes: UWK_RS16790

3. primary-amine oxidase (rxn02250_c0), EC 1.4.3.21, 1.4.3.22, 1.4.3.6
   NH3 + H2O2 + 3-Aminopropanal → H2O + O2 + 1,3-Propanediamine  (cytosol)

4. (R)-Pantoate:beta-alanine ligase (AMP-forming) (rxn01791_c0), EC 6.3.2.1
   ATP + beta-Alanine + Pantoate → PPi + AMP + 2 H+ + PAN  (cytosol)
   Genes: UWK_RS14560

Genes: UWK_RS14555, UWK_RS16790, UWK_RS14560